Phenylalanine, tyrosine and tryptophan biosynthesis - Saccharolobus solfataricus SULA
KEGG pathway ssoa00400
Organism: Saccharolobus solfataricus SULA (Prokaryotes > Archaea > Thermoproteota > Saccharolobus)
Derived from the reference map by orthology, which does not show that the pathway is active here.
Class: Metabolism > Amino acid metabolism

Tryptophan biosynthesis, chorismate => tryptophan (module M00023, complete in this genome)
1. Chorismate => Anthranilate. Chorismate + Ammonia <=> Anthranilate + Pyruvate + H2O (R00985, EC 4.1.3.27). Catalysed by anthranilate synthase component I: SULA_1905; anthranilate synthase component II: SULA_1906. Alternatively: Chorismate + L-Glutamine <=> Anthranilate + Pyruvate + L-Glutamate (R00986, EC 4.1.3.27). Catalysed by anthranilate synthase component I: SULA_1905; anthranilate synthase component II: SULA_1906.
2. Anthranilate <=> N-(5-Phospho-D-ribosyl)anthranilate. N-(5-Phospho-D-ribosyl)anthranilate + Diphosphate <=> Anthranilate + 5-Phospho-alpha-D-ribose 1-diphosphate (R01073, EC 2.4.2.18). Catalysed by anthranilate phosphoribosyltransferase: trpD (SULA_1903).
3. N-(5-Phospho-D-ribosyl)anthranilate <=> 1-(2-Carboxyphenylamino)-1-deoxy-D-ribulose 5-phosphate (R03509, EC 5.3.1.24). Catalysed by phosphoribosylanthranilate isomerase: SULA_1904.
4. 1-(2-Carboxyphenylamino)-1-deoxy-D-ribulose 5-phosphate <=> Indoleglycerol phosphate. 1-(2-Carboxyphenylamino)-1-deoxy-D-ribulose 5-phosphate <=> Indoleglycerol phosphate + CO2 + H2O (R03508, EC 4.1.1.48). Catalysed by indole-3-glycerol phosphate synthase: trpC (SULA_1907).
5. Indoleglycerol phosphate <=> L-Tryptophan. L-Serine + Indoleglycerol phosphate <=> L-Tryptophan + D-Glyceraldehyde 3-phosphate + H2O (R02722, EC 4.2.1.20). Catalysed by tryptophan synthase alpha chain: SULA_1902; tryptophan synthase beta chain: SULA_1901, SULA_2144.

Shikimate pathway, phosphoenolpyruvate + erythrose-4P => chorismate (module M00022, partly present)
1. Phosphoenolpyruvate + D-Erythrose 4-phosphate => 2-Dehydro-3-deoxy-D-arabino-heptonate 7-phosphate. Phosphoenolpyruvate + D-Erythrose 4-phosphate + H2O <=> 2-Dehydro-3-deoxy-D-arabino-heptonate 7-phosphate + Orthophosphate (R01826, EC 2.5.1.54). Catalysed by 3-deoxy-7-phosphoheptulonate synthase: aroF (SULA_1322).
2. 2-Dehydro-3-deoxy-D-arabino-heptonate 7-phosphate => 3-Dehydroquinate. 2-Dehydro-3-deoxy-D-arabino-heptonate 7-phosphate <=> 3-Dehydroquinate + Orthophosphate (R03083, EC 4.2.3.4). Catalysed by 3-dehydroquinate synthase: SULA_1323.
3. 3-Dehydroquinate <=> 3-Dehydroshikimate. 3-Dehydroquinate <=> 3-Dehydroshikimate + H2O (R03084, EC 4.2.1.10). Catalysed by 3-dehydroquinate dehydratase I: SULA_1328.
4. 3-Dehydroshikimate <=> Shikimate. Reaction R02413. No gene is listed for this step.
5. Shikimate => Shikimate 3-phosphate. ATP + Shikimate <=> ADP + Shikimate 3-phosphate (R02412, EC 2.7.1.71). Catalysed by shikimate kinase: SULA_1326.
6. Shikimate 3-phosphate <=> 5-O-(1-Carboxyvinyl)-3-phosphoshikimate. Phosphoenolpyruvate + Shikimate 3-phosphate <=> Orthophosphate + 5-O-(1-Carboxyvinyl)-3-phosphoshikimate (R03460, EC 2.5.1.19). Catalysed by 3-phosphoshikimate 1-carboxyvinyltransferase: aroA (SULA_1327).
7. 5-O-(1-Carboxyvinyl)-3-phosphoshikimate => Chorismate. 5-O-(1-Carboxyvinyl)-3-phosphoshikimate <=> Chorismate + Orthophosphate (R01714, EC 4.2.3.5). Catalysed by chorismate synthase: SULA_1325.

Phenylalanine biosynthesis, chorismate => phenylpyruvate => phenylalanine (module M00024, partly present)
1. Chorismate <=> Prephenate (R01715, EC 5.4.99.5). Catalysed by chorismate mutase / prephenate dehydrogenase: SULA_1321.
2. Prephenate => Phenylpyruvate. Prephenate <=> Phenylpyruvate + H2O + CO2 (R01373, EC 4.2.1.51). Catalysed by prephenate dehydratase: SULA_1263.
3. Phenylpyruvate <=> L-Phenylalanine. L-Phenylalanine + 2-Oxoglutarate <=> Phenylpyruvate + L-Glutamate (R00694, EC 2.6.1.1, 2.6.1.9). Catalysed by aspartate aminotransferase: SULA_1908; histidinol-phosphate aminotransferase: hisC (SULA_1684), SULA_1471.

Tyrosine biosynthesis, chorismate => HPP => tyrosine (module M00025, partly present)
1. Chorismate <=> Prephenate. Reaction R01715 (SULA_1321), as in step 1 of module M00024.
2. Prephenate <=> 3-(4-Hydroxyphenyl)pyruvate. Prephenate + NAD+ <=> 3-(4-Hydroxyphenyl)pyruvate + CO2 + NADH + H+ (R01728, EC 1.3.1.12). Catalysed by chorismate mutase / prephenate dehydrogenase: SULA_1321.
3. 3-(4-Hydroxyphenyl)pyruvate <=> L-Tyrosine. L-Tyrosine + 2-Oxoglutarate <=> 3-(4-Hydroxyphenyl)pyruvate + L-Glutamate (R00734, EC 2.6.1.1, 2.6.1.9). Catalysed by aspartate aminotransferase: SULA_1908; histidinol-phosphate aminotransferase: hisC, SULA_1471.

Further reactions
- L-Arogenate => L-Phenylalanine. L-Arogenate <=> L-Phenylalanine + H2O + CO2 (R00691, EC 4.2.1.51). Catalysed by prephenate dehydratase: SULA_1263.
- Indoleglycerol phosphate <=> Indole. Indoleglycerol phosphate <=> Indole + D-Glyceraldehyde 3-phosphate (R02340, EC 4.2.1.20). Catalysed by tryptophan synthase alpha chain: SULA_1902; tryptophan synthase beta chain: SULA_1901, SULA_2144.
- Indole => L-Tryptophan. L-Serine + Indole <=> L-Tryptophan + H2O (R00674, EC 4.2.1.20). Catalysed by tryptophan synthase alpha chain: SULA_1902; tryptophan synthase beta chain: SULA_1901, SULA_2144.

Modules complete in this genome
- Tryptophan biosynthesis, chorismate => tryptophan (M00023)
